Nicotinate and nicotinamide metabolism - Vibrio sp. dhg
KEGG pathway vid00760
Organism: Vibrio sp. dhg (Prokaryotes > Bacteria > other Gammaproteobacteria > Vibrio)
Projected from a reference pathway through KEGG orthologs, so not all of it need apply to this organism.
Only part of this genome's gene assignments is listed here.
Class: Metabolism > Metabolism of cofactors and vitamins

## NAD biosynthesis, aspartate => quinolinate => NAD (module M00115, complete in this genome)
1. L-Aspartate => Iminoaspartate. L-Aspartate + Oxygen <=> Iminoaspartate + Hydrogen peroxide (R00481, EC 1.4.3.16). Catalysed by L-aspartate oxidase: DBX26_12645.
2. Iminoaspartate => Quinolinate. Quinolinate + 2 H2O + Orthophosphate <=> Iminoaspartate + Glycerone phosphate (R04292, EC 2.5.1.72). Catalysed by quinolinate synthase: DBX26_05230.
3. Quinolinate => Nicotinate D-ribonucleotide. Nicotinate D-ribonucleotide + Diphosphate + CO2 <=> Quinolinate + 5-Phospho-alpha-D-ribose 1-diphosphate (R03348, EC 2.4.2.19). Catalysed by nicotinate-nucleotide pyrophosphorylase (carboxylating): DBX26_12305.
4. Nicotinate D-ribonucleotide <=> Deamino-NAD+. ATP + Nicotinate D-ribonucleotide <=> Diphosphate + Deamino-NAD+ (R03005, EC 2.7.7.18). Catalysed by nicotinate-nucleotide adenylyltransferase: DBX26_23070.
5. Deamino-NAD+ => NAD+. ATP + Deamino-NAD+ + Ammonia <=> AMP + Diphosphate + NAD+ (R00189, EC 6.3.1.5). Catalysed by NAD+ synthase: nadE (DBX26_23065). Alternatively: ATP + Deamino-NAD+ + L-Glutamine + H2O <=> AMP + Diphosphate + NAD+ + L-Glutamate (R00257, EC 6.3.5.1). Catalysed by NAD+ synthase (glutamine-hydrolysing): nadE (DBX26_18130).

## Further reactions
- Succinate semialdehyde => Succinate. Succinate semialdehyde + NAD+ + H2O <=> Succinate + NADH + H+ (R00713, EC 1.2.1.16). Catalysed by succinate-semialdehyde dehydrogenase / glutarate-semialdehyde dehydrogenase: DBX26_08260, DBX26_23230, DBX26_23915.
- Succinate semialdehyde => Succinate. Succinate semialdehyde + NADP+ + H2O <=> Succinate + NADPH + H+ (R00714, EC 1.2.1.16, 1.2.1.79). Catalysed by succinate-semialdehyde dehydrogenase / glutarate-semialdehyde dehydrogenase: DBX26_08260, DBX26_23230, DBX26_23915.
- Nicotinate D-ribonucleotide <=> Nicotinate. Nicotinate D-ribonucleotide + Diphosphate + ADP + Orthophosphate <=> Nicotinate + 5-Phospho-alpha-D-ribose 1-diphosphate + ATP + H2O + H+ (R01724, EC 6.3.4.21). Catalysed by nicotinate phosphoribosyltransferase: pncB (DBX26_20065).
- Nicotinate D-ribonucleotide => Nicotinate D-ribonucleoside. Nicotinate D-ribonucleotide + H2O <=> Nicotinate D-ribonucleoside + Orthophosphate (R03346, EC 3.1.3.5). Catalysed by 5'-nucleotidase: DBX26_16440; 5'/3'-nucleotidase: DBX26_12525; 5'-nucleotidase / UDP-sugar diphosphatase: ushA (DBX26_03675), ushA (DBX26_05815).
- Nicotinate D-ribonucleoside <=> Nicotinate. Nicotinate D-ribonucleoside + Orthophosphate <=> Nicotinate + alpha-D-Ribose 1-phosphate + H+ (R02295, EC 2.4.2.1). Catalysed by purine-nucleoside phosphorylase: deoD (DBX26_11345), deoD (DBX26_22110).
- Deamino-NAD+ => Nicotinate D-ribonucleotide. Deamino-NAD+ + H2O <=> AMP + Nicotinate D-ribonucleotide (R03004, EC 3.6.1.22, 3.6.1.9). Catalysed by NAD+ diphosphatase: DBX26_14505; nucleoside triphosphate diphosphatase: DBX26_12565.
- Nicotinamide => Nicotinate. Nicotinamide + H2O <=> Nicotinate + Ammonia (R01268, EC 3.5.1.19). Catalysed by nicotinamidase/pyrazinamidase: DBX26_20075.
- NAD+ => Nicotinamide D-ribonucleotide. NAD+ + H2O <=> AMP + Nicotinamide D-ribonucleotide (R00103, EC 3.6.1.22, 3.6.1.9). Catalysed by NAD+ diphosphatase: DBX26_14505; nucleoside triphosphate diphosphatase: DBX26_12565.
- Nicotinamide D-ribonucleotide <=> NAD+. ATP + Nicotinamide D-ribonucleotide <=> Diphosphate + NAD+ (R00137, EC 2.7.7.18). Catalysed by nicotinate-nucleotide adenylyltransferase: DBX26_23070.
- NAD+ => NADP+. ATP + NAD+ <=> ADP + NADP+ (R00104, EC 2.7.1.23). Catalysed by NAD+ kinase: DBX26_03100.
- NAD+ <=> NADP+. NADPH + NAD+ <=> NADP+ + NADH (R00112, EC 1.6.1.1). Catalysed by NAD(P) transhydrogenase: DBX26_14700.
- NAD+ => Nicotinamide. NAD+ + Histone N6-acetyl-L-lysine + H2O <=> Nicotinamide + Histone-L-lysine + O-Acetyl-ADP-ribose + H+ (R10633, EC 2.3.1.286). Catalysed by NAD-dependent protein deacetylase/lipoamidase: DBX26_07400.
- NAD+ => Nicotinamide. NAD+ + Protein N6-acetyl-L-lysine + H2O <=> Nicotinamide + Protein lysine + O-Acetyl-ADP-ribose + H+ (R10634, EC 2.3.1.286). Catalysed by NAD-dependent protein deacetylase/lipoamidase: DBX26_07400.
- NAD+ <=> NADP+. NADPH + NAD+ + H+ <=> NADP+ + NADH + H+ (R13176, EC 7.1.1.1). Catalysed by proton-translocating NAD(P)+ transhydrogenase subunit alpha: DBX26_16665; proton-translocating NAD(P)+ transhydrogenase subunit beta: DBX26_16660.
- Nicotinamide D-ribonucleotide => Nicotinate D-ribonucleotide. Nicotinamide D-ribonucleotide + H2O <=> Nicotinate D-ribonucleotide + Ammonia (R02322, EC 3.5.1.42). Catalysed by nicotinamide-nucleotide amidase: DBX26_12500.
- Nicotinamide D-ribonucleotide => Nicotinamide-beta-riboside. Nicotinamide D-ribonucleotide + H2O <=> Nicotinamide-beta-riboside + Orthophosphate (R02323, EC 3.1.3.5). Catalysed by 5'-nucleotidase: DBX26_16440; 5'/3'-nucleotidase: DBX26_12525; 5'-nucleotidase / UDP-sugar diphosphatase: ushA.
- Nicotinamide-beta-riboside <=> Nicotinamide. Nicotinamide-beta-riboside + Orthophosphate <=> Nicotinamide + alpha-D-Ribose 1-phosphate (R02294, EC 2.4.2.1). Catalysed by purine-nucleoside phosphorylase: deoD.

## Modules complete in this genome
- NAD biosynthesis, aspartate => quinolinate => NAD (M00115)
